One subsystem of Path2Models BMID000000141500, a genome-scale metabolic model of Enterobacter cloacae (strain SCF1): 6 reactions and 1 gene.
The model assigns no subsystems; reactions are grouped by the KEGG pathway of their KEGG reaction, so a group may be only a fragment of its pathway. Arrows are two-way because the pipeline did not curate directions.

1. 4,5:9,10-diseco-3-hydroxy-5,9,17-trioxoandrosta-1(10),2-diene-4-oate hydrolase ( (2Z,4Z)-2-hydroxyhexa-2,4-dienoate-forming), EC 3.7.1.17
   H2O + 3-Hydroxy-5,9,17-trioxo-4,5:9,10-disecoandrosta-1(10),2-dien-4-oate ⇌ H(+) + 2-Hydroxy-cis-hex-2,4-dienoate + 9,17-dioxo-1,2,3,4,10,19-hexanorandrostan-5-oate  (intracellular)
   KEGG R09883

2. 3,4-Dihydroxy-9,10-secoandrosta-1,3,5(10)-triene-9,17-dione:oxygen 4,5-oxidoreductase (decyclizing), EC 1.13.11.25
   H(+) + 3-Hydroxy-5,9,17-trioxo-4,5:9,10-disecoandrosta-1(10),2-dien-4-oate ⇌ 3,4-dihydroxy-9,10-secoandrosta-1,3,5(10)-triene-9,17-dione + dioxygen  (intracellular)
   KEGG R04597

3. 3-hydroxy-9,10-secoandrosta-1,3,5(10)-triene-9,17-dione,FMNH2:oxygen oxidoreductase, EC 1.14.14.12
   H(+) + H2O + 3,4-dihydroxy-9,10-secoandrosta-1,3,5(10)-triene-9,17-dione + flavin mononucleotide ⇌ FMNH2 + dioxygen + 3-hydroxy-9,10-secoandrosta-1,3,5(10)-triene-9,17-dione  (intracellular)
   KEGG R09819

4. R09885
   3-hydroxy-9,10-secoandrosta-1,3,5(10)-triene-9,17-dione ⇌ 9alpha-hydroxyandrosta-1,4-diene-3,17-dione  (intracellular)
   KEGG R09885

5. androsta-1,4-diene-3,17-dione,NADH:oxygen oxidoreductase (9alpha-hydroxylating), EC 1.14.13.142
   H2O + 9alpha-hydroxyandrosta-1,4-diene-3,17-dione + NAD(+) ⇌ H(+) + NADH(2-) + androsta-1,4-diene-3,17-dione + dioxygen  (intracellular)
   Genes: MetaCyc_GH9V_2467_MONOMER
   KEGG R09860

6. androstenedione:acceptor Delta1-oxidoreductase, EC 1.3.99.4
   androstenedione + an oxidized electron acceptor ⇌ AH2 + androsta-1,4-diene-3,17-dione  (intracellular)
   KEGG R09884

Subsystem: Steroid degradation